Homologous recombination - Bdellovibrio sp. KM01
KEGG pathway bdk03440
Organism: Bdellovibrio sp. KM01 (Prokaryotes > Bacteria > Bdellovibrionota > Bdellovibrio)
Genes are placed on KEGG's reference pathway by orthology. The organism may not use every step.
Class: Genetic Information Processing > Replication and repair

Genes
* recJ (HW988_08275): single-stranded-DNA-specific exonuclease RecJ [K07462; EC 3.1.-.-]
* HW988_07720: single-stranded DNA-binding protein [K03111]
* recF (HW988_00015): DNA replication and repair protein RecF [K03629]
* recO (HW988_03765): DNA repair protein RecO [K03584]
* recR (HW988_18140): recombination protein RecR [K06187]
* recA (HW988_02380): recombinase RecA [K03553]
* polA (HW988_15305): DNA polymerase I [K02335; EC 2.7.7.7]
* ruvA (HW988_12195): Holliday junction branch migration protein RuvA [K03550]
* ruvB (HW988_12190): Holliday junction branch migration DNA helicase RuvB [K03551; EC 5.6.2.4]
* ruvC (HW988_12200): crossover junction endodeoxyribonuclease RuvC [K01159; EC 3.1.21.10]
* recG (HW988_11575): ATP-dependent DNA helicase RecG [K03655; EC 5.6.2.4]
* dnaE (HW988_09335): DNA polymerase III subunit alpha [K02337; EC 2.7.7.7]
* dnaN (HW988_00010): DNA polymerase III subunit beta [K02338; EC 2.7.7.7]
* dnaX (HW988_18130): DNA polymerase III subunit gamma/tau [K02343; EC 2.7.7.7]
* holA (HW988_07190): DNA polymerase III subunit delta [K02340; EC 2.7.7.7]
* HW988_14085: DNA polymerase III subunit delta' [K02341; EC 2.7.7.7]
* HW988_03070: WYL domain-containing protein [K02342; EC 2.7.7.7]
* HW988_10765: DNA polymerase III subunit epsilon [K02342; EC 2.7.7.7]
* HW988_18680: 3'-5' exonuclease [K02342; EC 2.7.7.7]
* HW988_18960: GIY-YIG nuclease family protein [K02342; EC 2.7.7.7]
* priA (HW988_18450): primosomal protein N' [K04066; EC 5.6.2.4]
